blankName (QuantitativeBiology/ai-hackathon-humangem): Vitamin D metabolism
Organism: Homo sapiens
34 reactions and 10 genes.

- H+ + NADPH + O2 + vitamin D3 -> calcidiol + H2O + NADP+ in the mitochondria. calciol,NADPH-hemoprotein reductase:oxygen oxidoreductase (25-hydroxylating) (EC 1.14.13.-), encoded by CYP2E1 or CYP27A1. PMID 7937829. Rhea 32903; KEGG R03611.
- 23s,25-dihydroxyvitamin D3 + H2O + NADP+ <-> calcidiol + H+ + NADPH + O2 in the mitochondria. MAR02130 (EC 1.14.13.-), encoded by COQ6 or CYP2E1 or CYP4V2. PMID 11012668. MetaNetX MNXR103505.
- calcidiol + H+ + NADPH + O2 -> (24R)-24,25-dihydroxycalciol + H2O + NADP+ in the mitochondria. MAR02138 (EC 1.14.13.126), encoded by CYP24A1. PMID 12466393, 12485911.
- (24R)-24,25-dihydroxycalciol + H+ + NADH + O2 -> calcitetrol + H2O + NAD+ in the mitochondria. MAR02140 (EC 1.14.13.126), encoded by CYP24A1.
- calcitetrol + H+ + NADPH + O2 -> 24-oxo-1alpha,25-dihydroxyvitamin D3 + 2 H2O + NADP+ in the mitochondria. MAR02143 (EC 1.14.13.-), encoded by COQ6 or CYP2E1 or CYP4V2.
- 24-oxo-1alpha,25-dihydroxyvitamin D3 + H+ + NADPH + O2 -> 24-oxo-1alpha,23,25-trihydroxyvitamin D3 + H2O + NADP+ in the mitochondria. MAR02145 (EC 1.14.13.-), encoded by COQ6 or CYP2E1 or CYP4V2. PMID 11012668. MetaNetX MNXR103763.
- (24R)-24,25-dihydroxycalciol + H+ + NADPH + O2 -> calcitetrol + H2O + NADP+ in the mitochondria. MAR08006, no gene assigned.
- (24R)-24,25-dihydroxycalciol + H+ + NADH + O2 -> 23S,25,26-trihydroxyvitamin D3 + H2O + NAD+ in the mitochondria. MAR02767 (EC 3.4.24.16), encoded by CYP24A1. PMID 11012668. MetaNetX MNXR103507.
- 23S,25,26-trihydroxyvitamin D3 + O2 -> 25-hydroxyvitamin D3-26,23-lactol + H2O2 in the mitochondria. MAR02134 (EC 1.14.13.-), encoded by COQ6 or CYP2E1 or CYP4V2. PMID 11012668. MetaNetX MNXR103508.
- 25-hydroxyvitamin D3-26,23-lactol + O2 -> 25-hydroxyvitamin D3-26,23-lactone + H2O2 in the mitochondria. MAR02136 (EC 1.14.13.-), encoded by COQ6 or CYP2E1 or CYP4V2. PMID 11012668. MetaNetX MNXR103509.
- calcidiol + H+ + NADPH + O2 -> calcitriol + H2O + NADP+ in the mitochondria. calcidiol,adrenodoxin:oxygen oxidoreductase (1-hydroxylating), encoded by LRP2 and CUBN and CYP27B1 and GC. Rhea 20573; KEGG R03610; MetaNetX MNXR94738.
- 23s,25-dihydroxyvitamin D3 + H+ + NADH + O2 -> 23S,25,26-trihydroxyvitamin D3 + H2O + NAD+ in the mitochondria. MAR02132 (EC 1.14.13.-), encoded by COQ6 or CYP2E1 or CYP4V2. PMID 11012668. MetaNetX MNXR103507.
- H+ + NADPH + O2 + vitamin D2 -> 25-hydroxyvitamin D2 + H2O + NADP+ in the mitochondria. MAR07996 (EC 1.14.13.15), encoded by CYP27A1. MetaNetX MNXR105200.
- 25-hydroxyvitamin D2 + H+ + NADPH + O2 -> 24R,25-dihyoxyvitamin D2 + H2O + NADP+ in the mitochondria. MAR07999 (EC 1.14.13.126), encoded by CYP24A1.
- 24R,25-dihyoxyvitamin D2 + H+ + NADPH + O2 -> 1-alpha,24R,25-trihydroxyvitamin D2 + H2O + NADP+ in the mitochondria. MAR08003, no gene assigned.
- 25-hydroxyvitamin D2 + H+ + NADPH + O2 -> 1-alpha,25-dihydroxyvitamin D2 + H2O + NADP+ in the mitochondria. MAR08004, encoded by LRP2 and CUBN and CYP27B1 and GC. MetaNetX MNXR94740.
- 1-alpha,25-dihydroxyvitamin D2 + H+ + NADPH + O2 -> 1-alpha,24R,25-trihydroxyvitamin D2 + H2O + NADP+ in the mitochondria. MAR08005, no gene assigned.
- lumisterol 3 <-> previtamin D3 in the cytosol. MAR08012, no gene assigned. MetaNetX MNXR101241.
- previtamin D3 <-> provitamin D3 in the cytosol. MAR08011, no gene assigned. MetaNetX MNXR103353.
- provitamin D3 -> vitamin D3 in the cytosol. MAR02114, no gene assigned. Rhea 36411; KEGG R03311; MetaNetX MNXR125322.
- H+ + NADPH + O2 + vitamin D3 -> calcidiol + H2O + NADP+ in the cytosol. calciol,NADPH-hemoprotein reductase:oxygen oxidoreductase (25-hydroxylating) (EC 1.14.13.159), encoded by CYP2R1. PMID 15465040, 7937829. Rhea 32903; KEGG R03611; MetaNetX MNXR96979.
- calcidiol + H+ + NADPH + O2 -> calcitriol + H2O + NADP+ in the cytosol. calcidiol,adrenodoxin:oxygen oxidoreductase (1-hydroxylating) (EC 1.14.13.13), encoded by LRP2 and CUBN and CYP27B1 and GC. PMID 11856765, 12855575. Rhea 20573; KEGG R03610; MetaNetX MNXR124828.
- calcidiol + H+ + NADPH + O2 -> 23s,25-dihydroxyvitamin D3 + H2O + NADP+ in the cytosol. MAR02129 (EC 1.14.13.-), encoded by COQ6 or CYP2E1 or CYP4V2. PMID 11012668. MetaNetX MNXR103505.
- 23s,25-dihydroxyvitamin D3 + H+ + NADH + O2 -> 23S,25,26-trihydroxyvitamin D3 + H2O + NAD+ in the cytosol. MAR02131 (EC 1.14.13.-), encoded by COQ6 or CYP2E1 or CYP4V2. PMID 11012668. MetaNetX MNXR103506.
- 23S,25,26-trihydroxyvitamin D3 + O2 -> 25-hydroxyvitamin D3-26,23-lactol + H2O2 in the cytosol. MAR02133 (EC 1.14.13.-), encoded by COQ6 or CYP2E1 or CYP4V2. PMID 11012668. MetaNetX MNXR103508.
- 25-hydroxyvitamin D3-26,23-lactol + O2 -> 25-hydroxyvitamin D3-26,23-lactone + H2O2 in the cytosol. MAR02135 (EC 1.14.13.-), encoded by COQ6 or CYP2E1 or CYP4V2. PMID 11012668. MetaNetX MNXR103509.
- calcidiol + H+ + NADPH + O2 -> (24R)-24,25-dihydroxycalciol + H2O + NADP+ in the cytosol. MAR02137 (EC 1.14.13.126), encoded by CYP24A1. PMID 12466393, 12485911. MetaNetX MNXR94736.
- (24R)-24,25-dihydroxycalciol + H+ + NADH + O2 -> calcitetrol + H2O + NAD+ in the cytosol. MAR02139 (EC 1.14.13.126), encoded by CYP24A1.
- calcitetrol + H+ + NADPH + O2 -> 24-oxo-1alpha,25-dihydroxyvitamin D3 + 2 H2O + NADP+ in the cytosol. MAR02142 (EC 1.14.13.-), encoded by COQ6 or CYP2E1 or CYP4V2.
- 24-oxo-1alpha,25-dihydroxyvitamin D3 + H+ + NADPH + O2 -> 24-oxo-1alpha,23,25-trihydroxyvitamin D3 + H2O + NADP+ in the cytosol. MAR02144 (EC 1.14.13.-), encoded by COQ6 or CYP2E1 or CYP4V2. PMID 11012668. MetaNetX MNXR103763.
- previtamin D3 <-> vitamin D3 in the cytosol. MAR08014, no gene assigned. MetaNetX MNXR105197.
- previtamin D3 <-> tachysterol 3 in the cytosol. MAR08013, no gene assigned. MetaNetX MNXR104953.
- NADPH + O2 + 24,25,26,27-Tetranor-23-Oxo-Hydroxyvitamin D3 -> calcitroic acid + H2O + NADP+ in the cytosol. MAR03435 (EC 2.3.1.16), no gene assigned. PMID 11012668. MetaNetX MNXR103805.
- NADPH + O2 + 24,25,26,27-Tetranor-23-Oxo-Hydroxyvitamin D3 -> calcitroic acid + H2O + NADP+ in the mitochondria. MAR03436, encoded by CYP24A1. PMID 11012668. MetaNetX MNXR103805.

Genes: CYP2R1, CYP2E1, CYP27A1, LRP2, CUBN, CYP27B1, GC, COQ6, CYP4V2, CYP24A1